Nitrosomonas_0 (cgj-tang/MAMBO_MCMC_run): Valine, leucine and isoleucine biosynthesis
Organism: Nitrosomonas europaea ATCC 19718
10 reactions and 6 genes.
The model file names no subsystems; reactions are grouped by the subsystem or pathway that their identifiers have in BiGG, VMH, KEGG or MetaCyc, so a group may be only a fragment of its pathway.

- H2O + Acetyl-CoA + 3-Methyl-2-oxobutanoate => CoA + H+ + 2-Isopropylmalate in the cytosol_0. acetyl CoA 3 methyl 2 oxobutanoate C acetyltransferase thioester hydrolysing carboxymethyl forming (EC 2.3.3.13, 4.1.3.12), encoded by fig|228410.6.peg.1477.
- 2-Isopropylmalate <=> H2O + 2-Isopropylmaleate in the cytosol_0. 2-Isopropylmalate hydro-lyase (EC 4.2.1.33), encoded by (fig|228410.6.peg.773) or (fig|228410.6.peg.771) or ((fig|228410.6.peg.773) and (fig|228410.6.peg.771)).
- 3-Isopropylmalate <=> H2O + 2-Isopropylmaleate in the cytosol_0. 3-Isopropylmalate hydro-lyase (EC 4.2.1.33), encoded by (fig|228410.6.peg.773) or (fig|228410.6.peg.771) or ((fig|228410.6.peg.771) and (fig|228410.6.peg.773)).
- 2-Aceto-2-hydroxybutanoate <=> (R)-3-Hydroxy-3-methyl-2-oxopentanoate in the cytosol_0. (S)-2-Aceto-2-hydroxybutanoate:NADP+ oxidoreductase (isomerizing) (EC 1.1.1.86, 5.4.99.3), encoded by (fig|228410.6.peg.1481) or (fig|228410.6.peg.1481).
- NADP + 2,3-Dihydroxy-3-methylvalerate <=> NADPH + H+ + (R)-3-Hydroxy-3-methyl-2-oxopentanoate in the cytosol_0. 2 3 Dihydroxy 3 methylpentanoate NADP oxidoreductase isomerizing (EC 1.1.1.86), encoded by (fig|228410.6.peg.1481) or (fig|228410.6.peg.1481).
- NAD + 3-Isopropylmalate <=> NADH + H+ + 2-isopropyl-3-oxosuccinate in the cytosol_0. 3-Isopropylmalate:NAD+ oxidoreductase (EC 1.1.1.85), encoded by (fig|228410.6.peg.774) or (fig|228410.6.peg.774).
- H+ + 2-isopropyl-3-oxosuccinate => CO2 + 4MOP in the cytosol_0. 2-Oxo-4-methyl-3-carboxypentanoate decarboxylation, encoded by fig|228410.6.peg.774.
- 2,3-Dihydroxy-3-methylvalerate => H2O + 3MOP in the cytosol_0. 2 3 Dihydroxy 3 methylpentanoate hydro lyase (EC 4.2.1.9), encoded by fig|228410.6.peg.119.
- NADH + CO2 + 2-Oxobutyrate <=> NAD + D-erythro-3-Methylmalate in the cytosol_0. 2R 3S 3 methylmalate NAD oxidoreductase (EC 1.1.1.85), encoded by fig|228410.6.peg.774.
- NADP + 2,3-Dihydroxy-isovalerate <=> NADPH + H+ + 2-Oxo-3-hydroxyisovalerate in the cytosol_0. 2 3 Dihydroxy 3 methylbutanoate NADP oxidoreductase isomerizing (EC 1.1.1.86), encoded by (fig|228410.6.peg.1481) or (fig|228410.6.peg.1481).

Genes: fig|228410.6.peg.1477, fig|228410.6.peg.1481, fig|228410.6.peg.773, fig|228410.6.peg.771, fig|228410.6.peg.774, fig|228410.6.peg.119